Terpenoid backbone biosynthesis in Clostridioides difficile 630
Subsystem of Clostridium difficile 630 (csbl/Jenior_CdifficileGENRE_2021), a genome-scale metabolic model of Clostridioides difficile 630. It holds 13 reactions and 10 genes.
The model file names no subsystems; reactions are grouped by the subsystem or pathway that their identifiers have in BiGG, VMH, KEGG or MetaCyc, so a group may be only a fragment of its pathway.

1. dimethyallyl diphosphate:NADP+ oxidoreductase (rxn04996_c), EC 1.17.1.2
   NADPH + H+ + 1-Hydroxy-2-methyl-2-butenyl 4-diphosphate -> H2O + NADP + DMAPP  (cytosol)
   Genes: 272563_._8_._peg_._1908

2. Dimethylallyl-diphosphate:isopentenyl-diphosphate (rxn01213_c), EC 2.5.1.1
   Isopentenyldiphosphate + DMAPP <-> PPi + H+ + Geranyldiphosphate  (cytosol)
   Genes: 272563_._8_._peg_._1264

3. Geranyl-diphosphate:isopentenyl-diphosphate geranyltrans-transferase (rxn01466_c), EC 2.5.1.10
   Isopentenyldiphosphate + Geranyldiphosphate <-> PPi + H+ + Farnesyldiphosphate  (cytosol)
   Genes: 272563_._8_._peg_._1264 or 272563_._8_._peg_._1264

4. trans,trans-Farnesyl-diphosphate:isopentenyl-diphosphate farnesyltranstransferase (rxn01486_c), EC 2.5.1.29
   Isopentenyldiphosphate + Farnesyldiphosphate -> PPi + H+ + Geranylgeranyl diphosphate  (cytosol)
   Genes: 272563_._8_._peg_._3425

5. Undecaprenyl diphosphate synthase (rxn09345_c), EC 2.5.1.31
   8 Isopentenyldiphosphate + Farnesyldiphosphate <-> 8 PPi + 8 H+ + Bactoprenyl diphosphate  (cytosol)
   Genes: 272563_._8_._peg_._2248 or 272563_._8_._peg_._2889

6. 1-Deoxy-D-xylulose-5-phosphate isomeroreductase (rxn03958_c), EC 1.1.1.267
   NADP + 2-C-methyl-D-erythritol4-phosphate <-> NADPH + H+ + 1-deoxy-D-xylulose5-phosphate  (cytosol)
   Genes: 272563_._8_._peg_._2243

7. 1-hydroxy-2-methyl-2-(E)-butenyl 4-diphosphate reductase (dmpp) (rxn08352_c), EC 1.17.1.2
   NADH + H+ + 1-Hydroxy-2-methyl-2-butenyl 4-diphosphate -> H2O + NAD + DMAPP  (cytosol)
   Genes: 272563_._8_._peg_._1908

8. ATP:(R)-mevalonate 5-phosphotransferase (rxn01607_c), EC 2.7.1.36
   ATP + Mevalonic acid -> ADP + H+ + 5-phosphomevalonate  (cytosol)
   Genes: 272563_._8_._peg_._1895

9. isopentenyl-diphosphate:NAD+ oxidoreductase (rxn08756_c), EC 1.17.1.2
   NADH + H+ + 1-Hydroxy-2-methyl-2-butenyl 4-diphosphate -> H2O + NAD + Isopentenyldiphosphate  (cytosol)
   Genes: 272563_._8_._peg_._1908

10. CTP: 2-C-Methyl-D-erythritol 4-phosphate cytidylyltransferase (rxn03907_c), EC 2.7.7.60
   CTP + 2-C-methyl-D-erythritol4-phosphate <-> PPi + 4--cytidine5-diphospho-2-C-methyl-D-erythritol  (cytosol)
   Genes: 272563_._8_._peg_._56

11. ATP:4-(Cytidine 5'-diphospho)-2-C-methyl-D-erythritol 2-phosphotransferase (rxn03908_c), EC 2.7.1.148
   ATP + 4--cytidine5-diphospho-2-C-methyl-D-erythritol -> ADP + H+ + 2-phospho-4--cytidine5-diphospho-2-C-methyl-D-erythritol  (cytosol)
   Genes: 272563_._8_._peg_._3736

12. 2-Phospho-4-(cytidine 5'-diphospho)-2-C-methyl-D-erythritol CMP-lyase (cyclizing) (rxn03910_c), EC 4.6.1.12
   2-phospho-4--cytidine5-diphospho-2-C-methyl-D-erythritol <-> CMP + 2-C-methyl-D-erythritol2-4-cyclodiphosphate  (cytosol)
   Genes: 272563_._8_._peg_._57

13. isopentenyl-diphosphate:NAD(P)+ oxidoreductase (rxn04113_c), EC 1.17.1.2
   NADPH + H+ + 1-Hydroxy-2-methyl-2-butenyl 4-diphosphate -> H2O + NADP + Isopentenyldiphosphate  (cytosol)
   Genes: 272563_._8_._peg_._1908